Cardiolipin Biosynthesis CL(8:0/16:0/16:0/i-19:0) (SMP0684128)

Organism: Rattus norvegicus
Category: Metabolite Pathway / Metabolic
Propagated by homology from SMP0234389

Description
Cardiolipin (CL) is an important component of the inner mitochondrial membrane where it constitutes about 20% of the total lipid composition. It is essential for the optimal function of numerous enzymes that are involved in mitochondrial energy metabolism (Wikipedia). Cardiolipin biosynthesis occurs mainly in the mitochondria, but there also exists an alternative synthesis route for CDP-diacylglycerol that takes place in the endoplasmic reticulum. This second route may supplement this pathway. All membrane-localized enzymes are coloured dark green in the image. First, dihydroxyacetone phosphate (or glycerone phosphate) from glycolysis is used by the cytosolic enzyme glycerol-3-phosphate dehydrogenase [NAD(+)] to synthesize sn-glycerol 3-phosphate. Second, the mitochondrial outer membrane enzyme glycerol-3-phosphate acyltransferase esterifies an acyl-group to the sn-1 position of sn-glycerol 3-phosphate to form 1-acyl-sn-glycerol 3-phosphate (lysophosphatidic acid or LPA). Third, the enzyme 1-acyl-sn-glycerol-3-phosphate acyltransferase converts LPA into phosphatidic acid (PA or 1,2-diacyl-sn-glycerol 3-phosphate) by esterifying an acyl-group to the sn-2 position of the glycerol backbone. PA is then transferred to the inner mitochondrial membrane to continue cardiolipin synthesis. Fourth, magnesium-dependent phosphatidate cytidylyltransferase catalyzes the conversion of PA into CDP-diacylglycerol. Fifth, CDP-diacylglycerol--glycerol-3-phosphate 3-phosphatidyltransferase synthesizes phosphatidylglycerophosphate (PGP). Sixth, phosphatidylglycerophosphatase and protein-tyrosine phosphatase dephosphorylates PGP to form phosphatidylglycerol (PG). Last, cardiolipin synthase catalyzes the synthesis of cardiolipin by transferring a phosphatidyl group from a second CDP-diacylglycerol to PG. It requires a divalent metal cation cofactor.

References
PMID 15057822, PMID 22673903, PMID 15489334, PMID 15632090